One subsystem of AL1 (cdanielmachado/yeast_36_strains), a genome-scale metabolic model of Saccharomyces cerevisiae S288C: 5 reactions and 6 genes.
The model file names no subsystems; reactions are grouped by the subsystem or pathway that their identifiers have in BiGG, VMH, KEGG or MetaCyc, so a group may be only a fragment of its pathway.

- Allantoin + H2O <=> Allantoate + H+ in the cytosol. Allantoinase (EC 3.5.2.5), encoded by DAL1 [YIR027C].
- 2 H2O + Indole 3 acetonitrile => Indole 3 acetate + Ammonium in the cytosol. Nitrilase (EC 3.5.5.1), encoded by NIT3 [YLR351C] or NIT1 [YIL164C] or NIT2 [YJL126W].
- H2O + 2 H+ + (-)-Ureidoglycolate <=> CO2 + Glyoxylate + 2 Ammonium in the cytosol. Ureidoglycolate hydrolase (EC 3.5.1.116, 3.5.3.19), encoded by DAL3 [YIR032C].
- ATP + Bicarbonate + Urea <=> ADP + Allophanate + H+ + Phosphate in the cytosol. Urea carboxylase (EC 6.3.4.6), encoded by DUR12 [YBR208C].
- Allophanate + H2O + 3 H+ => 2 CO2 + 2 Ammonium in the cytosol. Allophanate hydrolase (EC 3.5.1.54), encoded by DUR12 [YBR208C].

Subsystem: Nitrogen metabolism